One subsystem of 411484.0 (lanl/friendlyNets), a genome-scale metabolic model of Clostridium sp. SS2/1: 5 reactions and 2 genes.
The model file names no subsystems; reactions are grouped by the subsystem or pathway that their identifiers have in BiGG, VMH, KEGG or MetaCyc, so a group may be only a fragment of its pathway.

1. sn-Glycero-3-phosphocholine glycerophosphohydrolase, EC 3.1.4.2, 3.1.4.46
   Glycerophosphocholine + H2O => Choline + H+ + Glycerol-3-phosphate  (cytosol)
   Genes: WP_268059841.1

2. sn-Glycerol-3-phosphate:NADP+ 2-oxidoreductase, EC 1.1.1.94
   NADP + Glycerol-3-phosphate <=> NADPH + H+ + Glycerone-phosphate  (cytosol)
   Genes: WP_268061885.1

3. sn-Glycerol-3-phosphate:NAD+ 2-oxidoreductase, EC 1.1.1.8, 1.1.1.94
   NAD + Glycerol-3-phosphate <=> NADH + H+ + Glycerone-phosphate  (cytosol)
   Genes: WP_268061885.1

4. CTP:sn-glycerol-3-phosphate cytidylyltransferase, EC 2.7.7.39
   CTP + Glycerol-3-phosphate => PPi + CDPglycerol  (cytosol)

5. sn-Glycero-3-phosphoethanolamine glycerophosphohydrolase, EC 3.1.4.2, 3.1.4.46
   H2O + Glycerophosphoethanolamine => Aminoethanol + H+ + Glycerol-3-phosphate  (cytosol)
   Genes: WP_268059841.1

Subsystem: Glycerophospholipid metabolism